AGORA2 Escherichia coli DEC12A: Nucleotide salvage pathway
Organism: Escherichia coli DEC12A
4 reactions and 6 genes.

- Adenine + 5-Phospho-alpha-D-ribose 1-diphosphate -> AMP + Diphosphate in the cytosol. Adenine Phosphoribosyltransferase (EC 2.4.2.7, 2.4.2.8), encoded by WP_000127356.1 or BE86_RS21990. Rhea 16612; KEGG R00190; MetaNetX MNXR95482.
- Guanine + 5-Phospho-alpha-D-ribose 1-diphosphate -> GMP + Diphosphate in the cytosol. Guanine Phosphoribosyltransferase (EC 2.4.2.22, 2.4.2.7, 2.4.2.8), encoded by BE86_RS23660 or BE86_RS22930. Rhea 25427; KEGG R01229; MetaNetX MNXR100409.
- Hypoxanthine + 5-Phospho-alpha-D-ribose 1-diphosphate -> IMP + Diphosphate in the cytosol. Hypoxanthine Phosphoribosyltransferase (Hypoxanthine) (EC 2.4.2.8), encoded by BE86_RS23660. Rhea 17976; KEGG R01132; MetaNetX MNXR100752.
- 5-Phospho-alpha-D-ribose 1-diphosphate + uracil -> Diphosphate + UMP in the cytosol. uracil phosphoribosyltransferase (EC 2.4.2.9), encoded by unknown gene and (WP_001295473.1 or BE86_RS11260). KEGG R00966; MetaNetX MNXR105142.

Genes: WP_000127356.1, BE86_RS21990, BE86_RS23660, BE86_RS22930, WP_001295473.1, BE86_RS11260